A KEGG organism pathway
Organism: Achromobacter sp. PD1 (Prokaryotes > Bacteria > Betaproteobacteria > Achromobacter)
Projected from a reference pathway through KEGG orthologs, so not all of it need apply to this organism.
Only part of this genome's gene assignments is listed here.

## Interactions and regulation (reference wiring, genes placed by orthology)
Orthophosphate is linked to the complex of pstB + pstC + pstS (relation type not given).
L-Glutamine is linked to the complex of glnQ + glnP + glnH (relation type not given).
Orthophosphoric monoester is linked to the complex of phnE + phnD (relation type not given).
L-Amino acid is linked to ACM1PE_20985 [aapJ] (relation type not given).
Lipopolysaccharide is linked to lptB (relation type not given).
L-Valine/L-Leucine/L-Isoleucine is linked to the complex of ACM1PE_03350 [livF] + ACM1PE_03335 [livM]/ACM1PE_12290 [livM] + ACM1PE_16315 [livK]/ACM1PE_16385 [livK]/ACM1PE_17955 [livK] (relation type not given).
Urea is linked to urtA (relation type not given).
Glutathione is linked to the complex of gsiD + gsiB (relation type not given).
Phospholipid is linked to mlaD (relation type not given).
sn-Glycerol 3-phosphate is linked to ugpB (relation type not given).

## Genes
ACM1PE_03350: ABC transporter ATP-binding protein [K01996]
ACM1PE_03335: branched-chain amino acid ABC transporter permease [K01998]
ACM1PE_12290: high-affinity branched-chain amino acid ABC transporter permease LivM [K01998]
ACM1PE_16315: ABC transporter substrate-binding protein [K01999]
ACM1PE_16385: branched-chain amino acid ABC transporter substrate-binding protein [K01999]
ACM1PE_17955: ABC transporter substrate-binding protein [K01999]
pstB (ACM1PE_20645): phosphate ABC transporter ATP-binding protein PstB [K02036; EC 7.3.2.1]
pstC (ACM1PE_20655): phosphate transport system permease protein [K02037]
pstS (ACM1PE_20660): phosphate transport system substrate-binding protein [K02040]
phnE (ACM1PE_23585): phosphonate transport system permease protein [K02042]
phnE (ACM1PE_23590): phosphonate transport system permease protein [K02042]
phnD (ACM1PE_23575): phosphonate transport system substrate-binding protein [K02044]
mlaD (ACM1PE_28035): phospholipid/cholesterol/gamma-HCH transport system substrate-binding protein [K02067]
ugpB (ACM1PE_12315): sn-glycerol-3-phosphate ABC transporter substrate-binding protein UgpB [K05813]
lptB (ACM1PE_30725): lipopolysaccharide export system ATP-binding protein [K06861; EC 7.5.2.5]
ACM1PE_20985: amino acid ABC transporter substrate-binding protein [K09969]
glnH (ACM1PE_12580): glutamine transport system substrate-binding protein [K10036]
glnP (ACM1PE_12575): glutamine transport system permease protein [K10037]
glnQ (ACM1PE_12570): glutamine transport system ATP-binding protein [K10038; EC 7.4.2.1]
urtA (ACM1PE_21905): urea transport system substrate-binding protein [K11959]
gsiB (ACM1PE_03795): glutathione transport system substrate-binding protein [K13889]
gsiD (ACM1PE_03805): glutathione transport system permease protein [K13891]

Name of this pathway: ABC transporters - Achromobacter sp. PD1
KEGG pathway acpd02010
Class: Environmental Information Processing > Membrane transport

The ATP-binding cassette (ABC) transporters form one of the largest known protein families, and are widespread in bacteria, archaea, and eukaryotes. They couple ATP hydrolysis to active transport of a wide variety of substrates such as ions, sugars, lipids, sterols, peptides, proteins, and drugs. The structure of a prokaryotic ABC transporter usually consists of three components; typically two integral membrane proteins each having six transmembrane segments, two peripheral proteins that bind and hydrolyze ATP, and a periplasmic (or lipoprotein) substrate-binding protein. Many of the genes for the three components form operons as in fact observed in many bacterial and archaeal genomes. On the other hand, in a typical eukaryotic ABC transporter, the membrane spanning protein and the ATP-binding protein are fused, forming a multi-domain protein with the membrane-spanning domain (MSD) and the nucleotide-binding domain (NBD).
